Organism: Rattus norvegicus
Category: Metabolic

## Summary
A triglyceride (TG, triacylglycerol, TAG, or triacylglyceride) is an ester derived from glycerol and three fatty acids. Triglycerides are the main constituents of body fat in humans and other animals, as well as vegetable fat. They are also present in the blood to enable the bidirectional transference of adipose fat and blood glucose from the liver, and are a major component of human skin oils (Wikipedia). De novo biosynthesis of triglycerides is also known as the phosphatidic acid pathway, and it is mainly associated with the liver and adipose tissue. All membrane-localized enzymes are coloured dark green in the image. First, dihydroxyacetone phosphate (or glycerone phosphate) from glycolysis is used by the cytosolic enzyme glycerol-3-phosphate dehydrogenase [NAD(+)] to synthesize sn-glycerol 3-phosphate. Second, the mitochondrial outer membrane enzyme glycerol-3-phosphate acyltransferase esterifies an acyl-group to the sn-1 position of sn-glycerol 3-phosphate to form 1-acyl-sn-glycerol 3-phosphate (lysophosphatidic acid or LPA). The next three steps are localized to the endoplasmic reticulum membrane. The enzyme 1-acyl-sn-glycerol-3-phosphate acyltransferase converts LPA into phosphatidic acid (1,2-diacyl-sn-glycerol 3-phosphate) by esterifying an acyl-group to the sn-2 position of the glycerol backbone. Next, magnesium-dependent phosphatidate phosphatase catalyzes the conversion of phosphatidic acid into diacylglycerol. Last, the enzyme diacylglycerol O-acyltransferase synthesizes triacylglycerol from diacylglycerol and a fatty acyl-CoA.

## Proteins
Glycerol-3-phosphate dehydrogenase [NAD(+)] (Gpd1l, D3ZAP9); Glycerol-3-phosphate acyltransferase 2, mitochondrial (Gpat2, D3ZI76); 1-acylglycerol-3-phosphate O-acyltransferase 1; Lipin 2; Diacylglycerol O-acyltransferase 1 (Dgat1, Q9ERM3)

## Metabolites
Coenzyme A; DG(i-22:0/16:0/0:0); Dihydroxyacetone phosphate; Glycerol 3-phosphate; Hydrogen Ion; Isodocosanoyl-CoA; Isotetradecanoyl-CoA; LPA(i-22:0/0:0); NAD; NADH; PA(i-22:0/16:0); Palmityl-CoA; Phosphate; TG(i-22:0/16:0/i-14:0); Water

## Reactions
1. NADH + Dihydroxyacetone phosphate + Hydrogen Ion => NAD + Glycerol 3-phosphate; enzyme: Glycerol-3-phosphate dehydrogenase [NAD(+)], cytoplasmic (Gpd1l)
2. Isodocosanoyl-CoA + Glycerol 3-phosphate => Coenzyme A + LPA(i-22:0/0:0); enzyme: Glycerol-3-phosphate acyltransferase 2, mitochondrial (Gpat2)
3. Transport: LPA(i-22:0/0:0) [Mitochondrial Outer Membrane] => LPA(i-22:0/0:0) [Endoplasmic Reticulum Membrane]
4. LPA(i-22:0/0:0) + Palmityl-CoA => Coenzyme A + PA(i-22:0/16:0); enzyme: 1-acylglycerol-3-phosphate O-acyltransferase 1
5. Water + PA(i-22:0/16:0) => DG(i-22:0/16:0/0:0) + Phosphate; enzyme: Lipin 2
6. DG(i-22:0/16:0/0:0) + Isotetradecanoyl-CoA => Coenzyme A + TG(i-22:0/16:0/i-14:0); enzyme: Diacylglycerol O-acyltransferase (Dgat1)

## Linked pathways
Glycolysis via Dihydroxyacetone phosphate

Pathway: De Novo Triacylglycerol Biosynthesis TG(i-22:0/16:0/i-14:0) (SMP0107854, PW108895)